ecModel_batch (SysBioChalmers/EnzymeConstrained_humanModels): Glycosphingolipid biosynthesis-ganglio series
Organism: Homo sapiens
34 reactions and 23 genes.
The model file names no subsystems; reactions are grouped by the subsystem or pathway that their identifiers have in BiGG, VMH, KEGG or MetaCyc, so a group may be only a fragment of its pathway.

1. (No1) (HMR_0815No1)
   LacCer pool [cytosol] + UDP-N-acetyl-D-galactosamine [cytosol] + 3.04181e-08 prot_Q00973 [extracellular] → GA2 [cytosol] + UDP [cytosol]
   Genes: B4GALNT1

2. (No1) (HMR_0816No1)
   GA2 [cytosol] + UDP-galactose [cytosol] + 5.46162e-08 prot_O96024 [extracellular] → GA1 [cytosol] + UDP [cytosol]
   Genes: B3GALT4

3. (arm) (arm_HMR_0817)
   CMP-N-acetylneuraminate + GA1 → pmet_HMR_0817  (cytosol)
   Genes: ST3GAL1 or ST3GAL4 or ST3GAL2

4. (arm) (arm_HMR_0819)
   GA1 + H2O → pmet_HMR_0819  (cytosol)
   Genes: LCT or GLB1L or GLB1

5. (No1) (HMR_0820No1)
   CMP-N-acetylneuraminate [cytosol] + GA1 [cytosol] + 0.459289 prot_Q9UNP4 [extracellular] → CMP [cytosol] + GM1 [cytosol]
   Genes: ST3GAL5

6. (arm) (arm_HMR_0830)
   GM1 + H2O → pmet_HMR_0830  (cytosol)
   Genes: LCT or GLB1L or GLB1

7. (arm) (arm_HMR_0837)
   CMP-N-acetylneuraminate + GM1 → pmet_HMR_0837  (cytosol)
   Genes: ST3GAL1 or ST3GAL4 or ST3GAL2

8. (No1) (HMR_0852No1)
   CMP-N-acetylneuraminate [cytosol] + GM1 [cytosol] + 0.0160333 prot_Q92185 [extracellular] → CMP [cytosol] + GD1b [cytosol]
   Genes: ST8SIA1

9. (arm) (arm_HMR_0844)
   CMP-N-acetylneuraminate + GD1b → pmet_HMR_0844  (cytosol)
   Genes: ST3GAL1 or ST3GAL4 or ST3GAL2

10. (arm) (arm_HMR_0821)
   GA2 + H2O → pmet_HMR_0821  (cytosol)
   Genes: HEXB or HEXD or HEXA

11. (arm) (arm_HMR_0849)
   CMP-N-acetylneuraminate + GA2 → pmet_HMR_0849  (cytosol)
   Genes: ST6GALNAC2 or ST3GAL5

12. (No1) (HMR_0822No1)
   CMP-N-acetylneuraminate [cytosol] + GM1b [cytosol] + 0.00047081 prot_O15466 [extracellular] → CMP [cytosol] + GD1c [cytosol]
   Genes: ST8SIA5

13. (arm) (arm_HMR_0823)
   CMP-N-acetylneuraminate + GM1b → pmet_HMR_0823  (cytosol)
   Genes: ST6GALNAC5 or ST6GALNAC4 or ST6GALNAC6 or ST6GALNAC3

14. (No1) (HMR_0824No1)
   CMP-N-acetylneuraminate [cytosol] + LacCer pool [cytosol] + 0.459289 prot_Q9UNP4 [extracellular] → CMP [cytosol] + GM3 [cytosol]
   Genes: ST3GAL5

15. (arm) (arm_HMR_0825)
   GM3 + H2O → pmet_HMR_0825  (cytosol)
   Genes: NEU2 or NEU3 or NEU4 or NEU1

16. (No1) (HMR_0827No1)
   GM3 [cytosol] + UDP-N-acetyl-D-galactosamine [cytosol] + 3.04181e-08 prot_Q00973 [extracellular] → GM2 [cytosol] + UDP [cytosol]
   Genes: B4GALNT1

17. (arm) (arm_HMR_0828)
   GM2 + H2O → pmet_HMR_0828  (cytosol)
   Genes: HEXB or HEXD or HEXA

18. (No1) (HMR_0829No1)
   GM2 [cytosol] + UDP-galactose [cytosol] + 5.46162e-08 prot_O96024 [extracellular] → GM1 [cytosol] + UDP [cytosol]
   Genes: B3GALT4

19. (arm) (arm_HMR_0850)
   GM2 + H2O → pmet_HMR_0850  (cytosol)
   Genes: NEU2 or NEU3 or NEU4 or NEU1

20. (No1) (HMR_0851No1)
   CMP-N-acetylneuraminate [cytosol] + GM2 [cytosol] + 0.0160333 prot_Q92185 [extracellular] → CMP [cytosol] + GD2 [cytosol]
   Genes: ST8SIA1

21. (No1) (HMR_0843No1)
   GD2 [cytosol] + UDP-galactose [cytosol] + 5.46162e-08 prot_O96024 [extracellular] → GD1b [cytosol] + UDP [cytosol]
   Genes: B3GALT4

22. (No1) (HMR_0841No1)
   CMP-N-acetylneuraminate [cytosol] + GM3 [cytosol] + 0.0160333 prot_Q92185 [extracellular] → CMP [cytosol] + GD3 [cytosol]
   Genes: ST8SIA1

23. (No1) (HMR_0842No1)
   GD3 [cytosol] + UDP-N-acetyl-D-galactosamine [cytosol] + 3.04181e-08 prot_Q00973 [extracellular] → GD2 [cytosol] + UDP [cytosol]
   Genes: B4GALNT1

24. (arm) (arm_HMR_0855)
   CMP-N-acetylneuraminate + GD3 → pmet_HMR_0855  (cytosol)
   Genes: ST8SIA5 or ST8SIA1

25. (arm) (arm_HMR_0838)
   GD1a + H2O → pmet_HMR_0838  (cytosol)
   Genes: NEU2 or NEU3 or NEU4 or NEU1

26. (No1) (HMR_0839No1)
   CMP-N-acetylneuraminate [cytosol] + GD1a [cytosol] + 0.00047081 prot_O15466 [extracellular] → CMP [cytosol] + GT1a [cytosol]
   Genes: ST8SIA5

27. (No1) (HMR_0854No1)
   CMP-N-acetylneuraminate [cytosol] + GT1a [cytosol] + 0.0160333 prot_Q92185 [extracellular] → CMP [cytosol] + GQ1b [cytosol]
   Genes: ST8SIA1

28. (arm) (arm_HMR_0847)
   GQ1b + H2O → pmet_HMR_0847  (cytosol)
   Genes: NEU2 or NEU3 or NEU4 or NEU1

29. (No1) (HMR_0853No1)
   CMP-N-acetylneuraminate [cytosol] + GD1a [cytosol] + 0.0160333 prot_Q92185 [extracellular] → CMP [cytosol] + GT1b [cytosol]
   Genes: ST8SIA1

30. (arm) (arm_HMR_0845)
   GT1b + H2O → pmet_HMR_0845  (cytosol)
   Genes: NEU2 or NEU3 or NEU4 or NEU1

31. (No1) (HMR_0846No1)
   CMP-N-acetylneuraminate [cytosol] + GT1b [cytosol] + 0.00047081 prot_O15466 [extracellular] → CMP [cytosol] + GQ1b [cytosol]
   Genes: ST8SIA5

32. (No1) (HMR_0848No1)
   CMP-N-acetylneuraminate [cytosol] + GT1b [cytosol] + 0.00047081 prot_Q969X2 [extracellular] → CMP [cytosol] + GQ1balpha [cytosol]
   Genes: ST6GALNAC6

33. (No1) (HMR_0856No1)
   GT3 [cytosol] + UDP-N-acetyl-D-galactosamine [cytosol] + 3.04181e-08 prot_Q00973 [extracellular] → GT2 [cytosol] + UDP [cytosol]
   Genes: B4GALNT1

34. (No1) (HMR_0857No1)
   GT2 [cytosol] + UDP-galactose [cytosol] + 5.46162e-08 prot_O96024 [extracellular] → GT1c [cytosol] + UDP [cytosol]
   Genes: B3GALT4

Genes: B4GALNT1, B3GALT4, ST3GAL1, ST3GAL4, ST3GAL2, LCT, GLB1L, GLB1, ST3GAL5, HEXB, HEXD, HEXA, ST8SIA5, ST6GALNAC5, ST6GALNAC4, ST6GALNAC6, ST6GALNAC3, NEU2, NEU3, NEU4, NEU1, ST8SIA1, ST6GALNAC2